One subsystem of FNEF8-bin_6_1_model_KBase_model (celawson87/reverseEcology), a genome-scale metabolic model of an organism or community that the file does not name: 19 reactions and 4 genes.
The model file names no subsystems; reactions are grouped by the subsystem or pathway that their identifiers have in BiGG, VMH, KEGG or MetaCyc, so a group may be only a fragment of its pathway.

1. 1 1 dichloroethylene epoxide glutathione S chloroepoxyethyltransferase 2 S glutathionylacetyl chloride forming, EC 2.5.1.18
   GSH + 2,2-Dichlorooxirane <=> H+ + Cl- + 2-(S-Glutathionyl)acetyl chloride  (cytosol_0)
   Genes: FNEF8-bin_6.genome.CDS.2582

2. chloroacetyl chloride glutathione S chloroacetyltransferase, EC 2.5.1.18
   GSH + Chloroacetyl chloride <=> H+ + Cl- + S-(2-Chloroacetyl)glutathione  (cytosol_0)
   Genes: FNEF8-bin_6.genome.CDS.2582

3. 2 S glutathionylacetyl chloride glutathione 2 S glutathionylacetyltransferase, EC 2.5.1.18
   GSH + 2-(S-Glutathionyl)acetyl chloride <=> H+ + Cl- + 2-(S-Glutathionyl)acetyl glutathione  (cytosol_0)
   Genes: FNEF8-bin_6.genome.CDS.2582

4. trichloroethene glutathione S 1 2 dichlorovinyltransferase, EC 2.5.1.18
   GSH + TCE <=> H+ + Cl- + DCVG  (cytosol_0)
   Genes: FNEF8-bin_6.genome.CDS.2582

5. 1R glutathionyl 2R hydroxy 1 2 dihydronaphthalene glutathione lyase epoxide forming, EC 2.5.1.18
   GSH + (1S,2R)-Naphthalene epoxide <=> (1R)-Glutathionyl-(2R)-hydroxy-1,2-dihydronaphthalene  (cytosol_0)
   Genes: FNEF8-bin_6.genome.CDS.2582

6. 1 nitro 7 hydroxy 8 glutathionyl 7 8 dihydronaphthalene glutathione lyase epoxide forming, EC 2.5.1.18
   GSH + 1-Nitronaphthalene-7,8-oxide <=> 1-Nitro-7-hydroxy-8-glutathionyl-7,8-dihydronaphthalene  (cytosol_0)
   Genes: FNEF8-bin_6.genome.CDS.2582

7. 1 2 dibromoethane glutathione ethylenetransferase episulfonium forming, EC 2.5.1.18
   GSH + 1,2-Dibromoethane <=> H+ + 2 HBr + Glutathione episulfonium ion  (cytosol_0)
   Genes: FNEF8-bin_6.genome.CDS.2582

8. 2 bromoacetaldehyde glutathione S formylmethyltransferase, EC 2.5.1.18
   GSH + 2-Bromoacetaldehyde <=> H+ + HBr + S-(Formylmethyl)glutathione  (cytosol_0)
   Genes: FNEF8-bin_6.genome.CDS.2582

9. 1 nitro 7 glutathionyl 8 hydroxy 7 8 dihydronaphthalene glutathione lyase epoxide forming, EC 2.5.1.18
   GSH + 1-Nitronaphthalene-7,8-oxide <=> 1-Nitro-7-glutathionyl-8-hydroxy-7,8-dihydronaphthalene  (cytosol_0)
   Genes: FNEF8-bin_6.genome.CDS.2582

10. 1R hydroxy 2R glutathionyl 1 2 dihydronaphthalene glutathione lyase epoxide forming, EC 2.5.1.18
   GSH + (1R,2S)-Naphthalene epoxide <=> (1R)-Hydroxy-(2R)-glutathionyl-1,2-dihydronaphthalene  (cytosol_0)
   Genes: FNEF8-bin_6.genome.CDS.2582

11. 1 nitro 5 hydroxy 6 glutathionyl 5 6 dihydronaphthalene glutathione lyase epoxide forming, EC 2.5.1.18
   GSH + 1-Nitronaphthalene-5,6-oxide <=> 1-Nitro-5-hydroxy-6-glutathionyl-5,6-dihydronaphthalene  (cytosol_0)
   Genes: FNEF8-bin_6.genome.CDS.2582

12. S 2 2 dichloro 1 hydroxyethyl glutathione 2 2 dichloroacetaldehyde lyase glutathione forming, EC 2.5.1.18
   GSH + 2,2-Dichloroacetaldehyde <=> S-(2,2-Dichloro-1-hydroxy)ethyl glutathione  (cytosol_0)
   Genes: FNEF8-bin_6.genome.CDS.2582

13. 1 nitro 5 glutathionyl 6 hydroxy 5 6 dihydronaphthalene glutathione lyase epoxide forming, EC 2.5.1.18
   GSH + 1-Nitronaphthalene-5,6-oxide <=> 1-Nitro-5-glutathionyl-6-hydroxy-5,6-dihydronaphthalene  (cytosol_0)
   Genes: FNEF8-bin_6.genome.CDS.2582

14. 3 4 dihydro 3 hydroxy 4 S glutathionyl bromobenzene glutathione lyase epoxide forming, EC 2.5.1.18
   GSH + Bromobenzene-3,4-oxide <=> 3,4-Dihydro-3-hydroxy-4-S-glutathionyl bromobenzene  (cytosol_0)
   Genes: FNEF8-bin_6.genome.CDS.2582

15. 1S hydroxy 2S glutathionyl 1 2 dihydronaphthalene glutathione lyase epoxide forming, EC 2.5.1.18
   GSH + (1S,2R)-Naphthalene epoxide <=> (1S)-Hydroxy-(2S)-glutathionyl-1,2-dihydronaphthalene  (cytosol_0)
   Genes: FNEF8-bin_6.genome.CDS.2582

16. Trichloroethanol:NAD+ oxidoreductase, EC 1.1.1.1
   NADH + H+ + Chloral hydrate <=> H2O + NAD + Trichloroethanol  (cytosol_0)
   Genes: FNEF8-bin_6.genome.CDS.3273 or FNEF8-bin_6.genome.CDS.3814 or FNEF8-bin_6.genome.CDS.3268

17. 7 8 dihydro 7 hydroxy 8 S glutathionyl benzoapyrene hydrolase, EC 2.5.1.18
   GSH + Benzo[a]pyrene-7,8-diol <=> H2O + 7,8-Dihydro-7-hydroxy-8-S-glutathionyl-benzo[a]pyrene  (cytosol_0)
   Genes: FNEF8-bin_6.genome.CDS.2582

18. 2 3 dihydro 2 S glutathionyl 3 hydroxy bromobenzene glutathione lyase epoxide forming, EC 2.5.1.18
   GSH + Bromobenzene-2,3-oxide <=> 2,3-Dihydro-2-S-glutathionyl-3-hydroxy bromobenzene  (cytosol_0)
   Genes: FNEF8-bin_6.genome.CDS.2582

19. 4 5 dihydro 4 hydroxy 5 S glutathionyl benzoapyrene glutathione lyase epoxide forming, EC 2.5.1.18
   GSH + Benzo[a]pyrene-4,5-oxide <=> 4,5-Dihydro-4-hydroxy-5-S-glutathionyl-benzo[a]pyrene  (cytosol_0)
   Genes: FNEF8-bin_6.genome.CDS.2582

Genes: FNEF8-bin_6.genome.CDS.2582, FNEF8-bin_6.genome.CDS.3273, FNEF8-bin_6.genome.CDS.3814, FNEF8-bin_6.genome.CDS.3268

Subsystem: Metabolism of xenobiotics by cytochrome P450